L_lactis_NZ9000 (DriesClose/Validation-PaRMMoSaHN): fatty acid elongation -- saturated
Organism: an organism or community that the file does not name
50 reactions and 6 genes.

1. Dodecanoyl-[acyl-carrier protein]:malonyl-CoA C-acyltransferase(decarboxylating, oxoacyl- and enoyl-reducing) (rxn05324_c0), EC 1.3.1.9
   H+ + NADH + (2E)-Dodecenoyl-[acp] → NAD + Dodecanoyl-ACP  (cytosol)
   Genes: KDHFCO_02875 or KDHFCO_09475
   KEGG R04724; MetaNetX MNXR109080

2. dodecanoyl-[acyl-carrier-protein]:malonyl-[acyl-carrier-protein] C-acyltransferase (decarboxylating) (rxn05345_c0), EC 2.3.1.180
   H+ + Dodecanoyl-ACP + Malonyl-acyl-carrierprotein- → CO2 + 3-oxotetradecanoyl-acp + ACP  (cytosol)
   Genes: KDHFCO_09245 or KDHFCO_09265 or KDHFCO_09475
   KEGG R04726; MetaNetX MNXR109082

3. (3R)-3-Hydroxybutanoyl-[acyl-carrier-protein] hydro-lyase (rxn05329_c0), EC 4.2.1.59, 4.2.1.58, 4.2.1.60, 4.2.1.61
   (R)-3-Hydroxybutanoyl-[acyl-carrier protein] → H2O + But-2-enoyl-[acyl-carrier protein]  (cytosol)
   Genes: KDHFCO_02870 or KDHFCO_09235
   KEGG R04428; MetaNetX MNXR94886

4. Butyryl-[acyl-carrier protein]:malonyl-CoA C-acyltransferase(decarboxylating, oxoacyl- and enoyl-reducing) (rxn05322_c0), EC 1.3.1.9
   H+ + NADH + But-2-enoyl-[acyl-carrier protein] → NAD + Butyryl-ACP  (cytosol)
   Genes: KDHFCO_02875 or KDHFCO_09475
   KEGG R04429; MetaNetX MNXR108883

5. butyryl-[acyl-carrier protein]:malonyl-[acyl-carrier-protein] C-acyltransferase (decarboxylating) (rxn05346_c0), EC 2.3.1.180
   H+ + Butyryl-ACP + Malonyl-acyl-carrierprotein- → CO2 + 3-Oxohexanoyl-[acp] + ACP  (cytosol)
   Genes: KDHFCO_09245 or KDHFCO_09265 or KDHFCO_09475
   KEGG R04952; MetaNetX MNXR109245

6. 3-hydroxyacyl-[acyl-carrier-protein] dehydratase (n-C4:0) (rxn07981_c0), EC 4.2.1.59, 4.2.1.58, 4.2.1.60, 4.2.1.61
   (R)-3-Hydroxyacyl-[acyl-carrier protein] ⇌ H2O + But-2-enoyl-[acyl-carrier protein]  (cytosol)
   Genes: KDHFCO_02870 or KDHFCO_09235

7. (3R)-3-Hydroxybutanoyl-[acyl-carrier-protein] hydro-lyase (rxn05330_c0), EC 4.2.1.59, 4.2.1.58, 4.2.1.60, 4.2.1.61
   D-3-Hydroxyhexanoyl-[acp] ⇌ H2O + (2E)-Hexenoyl-[acp]  (cytosol)
   Genes: KDHFCO_02870 or KDHFCO_09235 or KDHFCO_09475
   KEGG R04954; MetaNetX MNXR94887

8. Hexanoyl-[acyl-carrier protein]:malonyl-CoA C-acyltransferase(decarboxylating, oxoacyl- and enoyl-reducing) (rxn05326_c0), EC 1.3.1.9
   H+ + NADH + (2E)-Hexenoyl-[acp] → NAD + Hexanoyl-ACP  (cytosol)
   Genes: KDHFCO_02875 or KDHFCO_09475
   KEGG R04955; MetaNetX MNXR109246

9. hexanoyl-[acyl-carrier protein]:malonyl-[acyl-carrier-protein] C-acyltransferase (decarboxylating) (rxn05350_c0), EC 2.3.1.180
   H+ + Hexanoyl-ACP + Malonyl-acyl-carrierprotein- → CO2 + 3-oxooctanoyl-acp + ACP  (cytosol)
   Genes: KDHFCO_09245 or KDHFCO_09265 or KDHFCO_09475
   KEGG R04957; MetaNetX MNXR109248

10. Hexanoyl-[acyl-carrier protein]:oxoacyl- and enoyl-reducing and thioester-hydrolysing) (rxn05357_c0), EC 1.3.1.10, 1.3.1.104, 1.3.1.39
   H+ + NADPH + (2E)-Hexenoyl-[acp] → NADP + Hexanoyl-ACP  (cytosol)
   Genes: KDHFCO_02875 or KDHFCO_09475
   KEGG R04956; MetaNetX MNXR109247

11. (3R)-3-Hydroxypalmitoyl-[acyl-carrier-protein] hydro-lyase (rxn05332_c0), EC 4.2.1.59, 4.2.1.58, 4.2.1.60, 4.2.1.61
   R-3-hydroxypalmitoyl-acyl-carrierprotein- ⇌ H2O + (2E)-Hexadecenoyl-[acp]  (cytosol)
   Genes: KDHFCO_02870 or KDHFCO_09235 or KDHFCO_09475
   KEGG R04544; MetaNetX MNXR94881

12. Hexadecanoyl-[acyl-carrier protein]:malonyl-CoA C-acyltransferase(decarboxylating, oxoacyl- and enoyl-reducing) (rxn05328_c0), EC 1.3.1.9
   H+ + NADH + (2E)-Hexadecenoyl-[acp] → NAD + hexadecanoyl-acp  (cytosol)
   Genes: KDHFCO_02875 or KDHFCO_09475
   KEGG R04969; MetaNetX MNXR109258

13. trans hexadecenoyl-[acp] reductase (rxn08392_c0), EC 1.3.1.9
   H+ + NADH + (2E)-Hexadecenoyl-[acp] → NAD + Palmitoyl-ACP  (cytosol)
   Genes: KDHFCO_02875

14. 3-oxoacyl-[acyl-carrier-protein] synthase (n-C18:0) (rxn08001_c0), EC 2.3.1.179, 2.3.1.41
   H+ + Malonyl-acyl-carrierprotein- + Palmitoyl-ACP → CO2 + ACP + 3-Oxooctadecanoyl-[acyl-carrier protein]  (cytosol)
   Genes: KDHFCO_09245

15. trans hexadecenoyl-[acp] reductase (NADPH, B-specific) (rxn08393_c0), EC 1.3.1.10, 1.3.1.104, 1.3.1.39
   H+ + NADPH + (2E)-Hexadecenoyl-[acp] ⇌ NADP + Palmitoyl-ACP  (cytosol)
   Genes: KDHFCO_02875

16. (3R)-3-Hydroxybutanoyl-[acyl-carrier-protein] hydro-lyase (rxn05333_c0), EC 4.2.1.59, 4.2.1.58, 4.2.1.60, 4.2.1.61
   (R)-3-Hydroxydecanoyl-[acyl-carrier protein] ⇌ H2O + (2E)-Decenoyl-[acp]  (cytosol)
   Genes: KDHFCO_02870 or KDHFCO_09235 or KDHFCO_09475
   KEGG R04535; MetaNetX MNXR94876

17. Decanoyl-[acyl-carrier protein]:malonyl-CoA C-acyltransferase(decarboxylating, oxoacyl- and enoyl-reducing) (rxn05327_c0), EC 1.3.1.9
   H+ + NADH + (2E)-Decenoyl-[acp] → NAD + Decanoyl-ACP  (cytosol)
   Genes: KDHFCO_02875 or KDHFCO_09475
   KEGG R04961; MetaNetX MNXR109252

18. Decanoyl-[acyl-carrier protein]:malonyl-[acyl-carrier-protein] C-acyltransferase (decarboxylating) (rxn05348_c0), EC 2.3.1.180
   H+ + Decanoyl-ACP + Malonyl-acyl-carrierprotein- → CO2 + 3-oxododecanoyl-acp + ACP  (cytosol)
   Genes: KDHFCO_09245 or KDHFCO_09265 or KDHFCO_09475
   KEGG R04963; MetaNetX MNXR109254

19. (3R)-3-Hydroxybutanoyl-[acyl-carrier-protein] hydro-lyase (rxn05334_c0), EC 4.2.1.59, 4.2.1.58, 4.2.1.60, 4.2.1.61
   (R)-3-Hydroxyoctanoyl-[acyl-carrier protein] → H2O + (2E)-Octenoyl-[acp]  (cytosol)
   Genes: KDHFCO_02870 or KDHFCO_09235 or KDHFCO_09475
   KEGG R04537; MetaNetX MNXR94888

20. Octanoyl-[acyl-carrier protein]:malonyl-CoA C-acyltransferase(decarboxylating, oxoacyl- and enoyl-reducing) (rxn05325_c0), EC 1.3.1.9
   H+ + NADH + (2E)-Octenoyl-[acp] → NAD + Octanoyl-ACP  (cytosol)
   Genes: KDHFCO_02875 or KDHFCO_09475
   KEGG R04958; MetaNetX MNXR109249

21. Octanoyl-[acyl-carrier protein]:malonyl-[acyl-carrier-protein] C-acyltransferase (decarboxylating) (rxn05343_c0), EC 2.3.1.180
   H+ + Octanoyl-ACP + Malonyl-acyl-carrierprotein- → CO2 + 3-oxodecanoyl-acp + ACP  (cytosol)
   Genes: KDHFCO_09245 or KDHFCO_09265 or KDHFCO_09475
   KEGG R04960; MetaNetX MNXR109251

22. Octanoyl-[acyl-carrier protein]:malonyl-CoA C-acyltransferase(decarboxylating, oxoacyl- and enoyl-reducing and thioester-hydrolysing) (rxn05352_c0), EC 1.3.1.10, 1.3.1.104, 1.3.1.39
   H+ + NADPH + (2E)-Octenoyl-[acp] → NADP + Octanoyl-ACP  (cytosol)
   Genes: KDHFCO_02875 or KDHFCO_09475
   KEGG R04959; MetaNetX MNXR109250

23. (3R)-3-Hydroxypalmitoyl-[acyl-carrier-protein] hydro-lyase (rxn05335_c0), EC 4.2.1.59, 4.2.1.58, 4.2.1.60, 4.2.1.61
   HMA ⇌ H2O + (2E)-Tetradecenoyl-[acp]  (cytosol)
   Genes: KDHFCO_02870 or KDHFCO_09235 or KDHFCO_09475
   KEGG R04568; MetaNetX MNXR94879

24. Tetradecanoyl-[acyl-carrier protein]:malonyl-CoA C-acyltransferase(decarboxylating, oxoacyl- and enoyl-reducing) (rxn05323_c0), EC 1.3.1.9
   H+ + NADH + (2E)-Tetradecenoyl-[acp] → NAD + Myristoyl-ACP  (cytosol)
   Genes: KDHFCO_02875 or KDHFCO_09475
   KEGG R04966; MetaNetX MNXR109255

25. Tetradecanoyl-[acyl-carrier protein]:malonyl-[acyl-carrier-protein] C-acyltransferase (decarboxylating) (rxn05344_c0), EC 2.3.1.180
   H+ + Myristoyl-ACP + Malonyl-acyl-carrierprotein- → CO2 + 3-oxohexadecanoyl-acp + ACP  (cytosol)
   Genes: KDHFCO_09245 or KDHFCO_09265 or KDHFCO_09475
   KEGG R04968; MetaNetX MNXR109257

26. Dodecanoyl-[acyl-carrier protein]: malonyl-CoA C-acyltransferase(decarboxylating, oxoacyl- and enoyl-reducing and thioester-hydrolysing) (rxn05355_c0), EC 1.3.1.10, 1.3.1.104, 1.3.1.39
   H+ + NADPH + (2E)-Dodecenoyl-[acp] → NADP + Dodecanoyl-ACP  (cytosol)
   Genes: KDHFCO_02875 or KDHFCO_09475
   KEGG R04725; MetaNetX MNXR109081

27. acyl-[acyl-carrier-protein]:NAD+ oxidoreductase (rxn05994_c0), EC 1.3.1.9
   H+ + NADH + trans-2,3-Dehydroacyl-[acyl-carrier protein] → NAD + Acyl-[acyl-carrier protein]  (cytosol)
   Genes: KDHFCO_02875
   KEGG R01403; MetaNetX MNXR106970

28. Acyl-[acyl-carrier protein]:NADP+ oxidoreductase (A-specific) (rxn05995_c0), EC 1.3.1.10, 1.3.1.104, 1.3.1.39
   H+ + NADPH + trans-2,3-Dehydroacyl-[acyl-carrier protein] → NADP + Acyl-[acyl-carrier protein]  (cytosol)
   Genes: KDHFCO_02875
   KEGG R01404; MetaNetX MNXR106971

29. (3R)-3-Hydroxypalmitoyl-[acyl-carrier protein] hydro-lyase (rxn06698_c0), EC 4.2.1.59, 4.2.1.58, 4.2.1.60, 4.2.1.61
   R-3-hydroxypalmitoyl-acyl-carrierprotein- ⇌ H2O + 2-Hexadecenoyl-[acyl-carrier protein]  (cytosol)
   Genes: KDHFCO_02870 or KDHFCO_09235

30. rxn07579 (rxn07579_c0), EC 1.3.1.9
   H+ + NADH + (2E)-Octadecenoyl-[acp] → NAD + Stearoyl-[acyl-carrier protein]  (cytosol)
   Genes: KDHFCO_02875
   KEGG R07765; MetaNetX MNXR111353

31. 3-hydroxyacyl-[acyl-carrier-protein] dehydratase (n-C12:1) (rxn07976_c0), EC 4.2.1.59, 4.2.1.58, 4.2.1.60, 4.2.1.61
   (R)-3-hydroxy-cis-dodec-5-enoyl-[acyl-carrier protein] → H2O + trans-3-cis-5-dodecenoyl-[acyl-carrier protein]  (cytosol)
   Genes: KDHFCO_02870 or KDHFCO_09235

32. enoyl-[acyl-carrier-protein] reductase (NADH) (n-C12:1) (rxn08386_c0), EC 1.3.1.9
   H+ + NADH + trans-3-cis-5-dodecenoyl-[acyl-carrier protein] ⇌ NAD + cis-dodec-5-enoyl-[acyl-carrier protein]  (cytosol)
   Genes: KDHFCO_02875

33. 3-oxoacyl-[acyl-carrier-protein] synthase (n-C14:1) (rxn07998_c0), EC 2.3.1.179, 2.3.1.41
   H+ + Malonyl-acyl-carrierprotein- + cis-dodec-5-enoyl-[acyl-carrier protein] → CO2 + ACP + 3-oxo-cis-myristol-7-eoyl-[acyl-carrier protein]  (cytosol)
   Genes: KDHFCO_09245

34. 3-hydroxyacyl-[acyl-carrier-protein] dehydratase (n-C14:1) (rxn07977_c0), EC 4.2.1.59, 4.2.1.58, 4.2.1.60, 4.2.1.61
   (R)-3-hydroxy-cis-myristol-7-eoyl-[acyl-carrier protein] → H2O + trans-3-cis-7-myristoleoyl-[acyl-carrier protein]  (cytosol)
   Genes: KDHFCO_02870 or KDHFCO_09235

35. enoyl-[acyl-carrier-protein] reductase (NADH) (n-C14:1) (rxn08390_c0), EC 1.3.1.9
   H+ + NADH + trans-3-cis-7-myristoleoyl-[acyl-carrier protein] ⇌ NAD + Tetradecenoyl-ACP  (cytosol)
   Genes: KDHFCO_02875

36. 3-oxoacyl-[acyl-carrier-protein] synthase (n-C16:1) (rxn08000_c0), EC 2.3.1.179, 2.3.1.41
   H+ + Malonyl-acyl-carrierprotein- + Tetradecenoyl-ACP → CO2 + ACP + 3-oxo-cis-palm-9-eoyl-[acyl-carrier protein]  (cytosol)
   Genes: KDHFCO_09245

37. 3-hydroxyacyl-[acyl-carrier-protein] dehydratase (n-C16:1) (rxn07978_c0), EC 4.2.1.59, 4.2.1.58, 4.2.1.60, 4.2.1.61
   (R)-3-hydroxy-cis-palm-9-eoyl-[acyl-carrier protein] → H2O + trans-3-cis-9-palmitoleoyl-[acyl-carrier protein]  (cytosol)
   Genes: KDHFCO_02870 or KDHFCO_09235

38. enoyl-[acyl-carrier-protein] reductase (NADH) (n-C16:1) (rxn08394_c0), EC 1.3.1.9
   H+ + NADH + trans-3-cis-9-palmitoleoyl-[acyl-carrier protein] ⇌ NAD + Hexadecenoyl-ACP  (cytosol)
   Genes: KDHFCO_02875

39. 3-oxoacyl-[acyl-carrier-protein] synthase (n-C18:1) (rxn08002_c0), EC 2.3.1.179, 2.3.1.41
   H+ + Malonyl-acyl-carrierprotein- + Hexadecenoyl-ACP → CO2 + ACP + 3-oxo-cis-vacc-11-enoyl-[acyl-carrier protein]  (cytosol)
   Genes: KDHFCO_09245

40. 3-hydroxyacyl-[acyl-carrier-protein] dehydratase (n-C18:0) (rxn07979_c0), EC 4.2.1.59, 4.2.1.58, 4.2.1.60, 4.2.1.61
   R-3-Hydroxyoctadecanoyl-acyl-carrierprotein- → H2O + trans-octadec-2-enoyl-[acyl-carrier protein]  (cytosol)
   Genes: KDHFCO_02870 or KDHFCO_09235
   KEGG R07764; MetaNetX MNXR94883

41. 3-hydroxyacyl-[acyl-carrier-protein] dehydratase (n-C18:1) (rxn07980_c0), EC 4.2.1.59, 4.2.1.58, 4.2.1.60, 4.2.1.61
   (R)-3-hydroxy-cis-vacc-11-enoyl-[acyl-carrier protein] → H2O + trans-3-cis-11-vacceoyl-[acyl-carrier protein]  (cytosol)
   Genes: KDHFCO_02870 or KDHFCO_09235

42. enoyl-[acyl-carrier-protein] reductase (NADH) (n-C18:1) (rxn08398_c0), EC 1.3.1.9
   H+ + NADH + trans-3-cis-11-vacceoyl-[acyl-carrier protein] ⇌ NAD + Octadecenoyl-ACP  (cytosol)
   Genes: KDHFCO_02875

43. 3-oxoacyl-[acyl-carrier-protein] synthase (n-C12:1) (rxn07997_c0), EC 2.3.1.179, 2.3.1.41
   H+ + Malonyl-acyl-carrierprotein- + cis-dec-3-enoyl-[acyl-carrier protein] → CO2 + ACP + 3-oxo-cis-dodec-5-enoyl-[acyl-carrier protein]  (cytosol)
   Genes: KDHFCO_09245

44. b-ketoacyl synthetase (Iso-C14:0) (rxn13667_c0), EC 2.3.1.179, 2.3.1.41
   12 H+ + 8 NADPH + 4 Malonyl-acyl-carrierprotein- + Iso-C6:0 ACP → 4 H2O + 4 CO2 + 8 NADP + 4 ACP + Iso-C14:0 ACP  (cytosol)
   Genes: KDHFCO_09245

45. b-ketoacyl synthetase (Iso-C15:0) (rxn13668_c0), EC 2.3.1.179, 2.3.1.41
   12 H+ + 8 NADPH + 4 Malonyl-acyl-carrierprotein- + Iso-C7:0 ACP → 4 H2O + 4 CO2 + 8 NADP + 4 ACP + iso-C15:0 ACP  (cytosol)
   Genes: KDHFCO_09245

46. b-ketoacyl synthetase (C15:0) (rxn13669_c0), EC 2.3.1.179, 2.3.1.41
   15 H+ + 10 NADPH + 5 Malonyl-acyl-carrierprotein- + Fatty Acid (n-C5:0 ACP) → 5 H2O + 5 CO2 + 10 NADP + 5 ACP + pentadecanoyl-ACP (n-C15:0ACP)  (cytosol)
   Genes: KDHFCO_09245

47. b-ketoacyl synthetase (Iso-C16:0) (rxn13671_c0), EC 2.3.1.179, 2.3.1.41
   15 H+ + 10 NADPH + 5 Malonyl-acyl-carrierprotein- + Iso-C6:0 ACP → 5 H2O + 5 CO2 + 10 NADP + 5 ACP + Iso-C16:0 ACP  (cytosol)
   Genes: KDHFCO_09245

48. b-ketoacyl synthetase (C17:0) (rxn13673_c0), EC 2.3.1.179, 2.3.1.41
   18 H+ + 12 NADPH + 6 Malonyl-acyl-carrierprotein- + Fatty Acid (n-C5:0 ACP) → 6 H2O + 6 CO2 + 12 NADP + 6 ACP + heptadecanoyl-ACP (n-C17:0ACP)  (cytosol)
   Genes: KDHFCO_09245

49. MALONYL-ACPDECARBOX-RXN (rxn27984_c0), EC 2.3.1.179, 2.3.1.41
   H+ + Malonyl-acyl-carrierprotein- → CO2 + Acetyl-ACP  (cytosol)
   Genes: KDHFCO_09245

50. Acyl-[acyl-carrier-protein]:malonyl-[acyl-carrier-protein] C-acyltransferase (decarboxylating) (rxn05347_c0), EC 2.3.1.180
   H+ + Malonyl-acyl-carrierprotein- + Acetyl-ACP → CO2 + Acetoacetyl-ACP + ACP  (cytosol)
   Genes: KDHFCO_09245 or KDHFCO_09265 or KDHFCO_09475
   KEGG R04355; MetaNetX MNXR100912

Genes: KDHFCO_02875, KDHFCO_09475, KDHFCO_02870, KDHFCO_09235, KDHFCO_09245, KDHFCO_09265